Pathway: Metabolic pathways - Shewanella aestuarii (part 6 of 7)
KEGG pathway saes01100
Organism: Shewanella aestuarii (Prokaryotes > Bacteria > other Gammaproteobacteria > Shewanella)
Projected from a reference pathway through KEGG orthologs, so not all of it need apply to this organism.

Further reactions:
* Guanosine 3',5'-bis(diphosphate) <=> GDP. Guanosine 3',5'-bis(diphosphate) + H2O <=> GDP + Diphosphate (R00336, EC 3.1.7.2). Catalysed by GTP diphosphokinase / guanosine-3',5'-bis(diphosphate) 3'-diphosphatase: spoT.
* GDP <=> GTP. GTP + Pyruvate <=> GDP + Phosphoenolpyruvate (R00430, EC 2.7.1.40). Catalysed by pyruvate kinase: pyk.
* GTP <=> 3',5'-Cyclic GMP. GTP <=> 3',5'-Cyclic GMP + Diphosphate (R00434, EC 4.6.1.1). Catalysed by adenylate cyclase: HBH39_12790; adenylate cyclase, class 1: HBH39_15775.
* GMP <=> Guanosine. ATP + Guanosine <=> ADP + GMP (R01228, EC 2.7.1.73). Catalysed by inosine kinase: HBH39_10580.
* Guanine <=> GMP. GMP + Diphosphate <=> Guanine + 5-Phospho-alpha-D-ribose 1-diphosphate (R01229, EC 2.4.2.8). Catalysed by hypoxanthine phosphoribosyltransferase: hpt (HBH39_03555).
* Xanthine <=> Xanthosine 5'-phosphate. Xanthosine 5'-phosphate + Diphosphate <=> Xanthine + 5-Phospho-alpha-D-ribose 1-diphosphate (R02142, EC 2.4.2.8). Catalysed by hypoxanthine phosphoribosyltransferase: hpt.
* Xanthosine 5'-phosphate <=> Xanthosine. Xanthosine 5'-phosphate + H2O <=> Xanthosine + Orthophosphate (R02719, EC 3.1.3.5). Catalysed by 5'-nucleotidase: HBH39_09800; 5'/3'-nucleotidase: surE; 5'-nucleotidase / UDP-sugar diphosphatase: HBH39_02045, HBH39_08885.
* Xanthosine <=> Xanthine. Xanthosine + Orthophosphate <=> Xanthine + alpha-D-Ribose 1-phosphate (R02297, EC 2.4.2.1). Catalysed by purine-nucleoside phosphorylase: deoD; purine/pyrimidine-nucleoside phosphorylase: HBH39_16345.
* dGTP <=> dGMP. dGTP + H2O <=> dGMP + Diphosphate (R01855, EC 3.6.1.-). Catalysed by XTP/dITP diphosphohydrolase: rdgB (HBH39_12295).
* dGTP <=> Deoxyguanosine. dGTP + H2O <=> Deoxyguanosine + Triphosphate (R01856, EC 3.1.5.1). Catalysed by dGTPase: dgt (HBH39_02025), HBH39_09155.
* Deoxyguanosine <=> dGMP. dGMP + H2O <=> Deoxyguanosine + Orthophosphate (R01968, EC 3.1.3.5). Catalysed by 5'-nucleotidase: HBH39_09800; 5'/3'-nucleotidase: surE; 5'-nucleotidase / UDP-sugar diphosphatase: HBH39_02045, HBH39_08885.
* Deoxyguanosine <=> Guanine. Deoxyguanosine + Orthophosphate <=> Guanine + 2-Deoxy-D-ribose 1-phosphate (R01969, EC 2.4.2.1). Catalysed by purine-nucleoside phosphorylase: deoD.
* GTP <=> dGTP. GTP + Formate <=> dGTP + CO2 + H2O (R11633, EC 1.1.98.6). Catalysed by ribonucleoside-triphosphate reductase (formate): nrdD (HBH39_06895).
* Dihydrofolate <=> Folate. Dihydrofolate + NAD+ <=> Folate + NADH + H+ (R02235, EC 1.5.1.3). Catalysed by dihydrofolate reductase: folA.
* Folate <=> Tetrahydrofolate. Tetrahydrofolate + 2 NAD+ <=> Folate + 2 NADH + 2 H+ (R00937, EC 1.5.1.3). Catalysed by dihydrofolate reductase: folA.
* Tetrahydrofolate <=> 10-Formyltetrahydrofolate. 10-Formyltetrahydrofolate + H2O <=> Formate + Tetrahydrofolate (R00944, EC 3.5.1.10). Catalysed by formyltetrahydrofolate deformylase: purU (HBH39_11045).
* Folinic acid <=> 5,10-Methenyltetrahydrofolate. ATP + Folinic acid + H+ <=> ADP + Orthophosphate + 5,10-Methenyltetrahydrofolate (R02301, EC 6.3.3.2). Catalysed by 5-formyltetrahydrofolate cyclo-ligase: HBH39_15150.
* Tetrahydrofolate <=> 10-Formyltetrahydrofolate. L-Methionyl-tRNA + 10-Formyltetrahydrofolate <=> Tetrahydrofolate + N-Formylmethionyl-tRNA (R03940, EC 2.1.2.9). Catalysed by methionyl-tRNA formyltransferase: fmt (HBH39_00115).
* Tetrahydrofolate <=> 5,10-Methenyltetrahydrofolate. 5'-Phosphoribosylglycinamide + 5,10-Methenyltetrahydrofolate + H2O <=> 5'-Phosphoribosyl-N-formylglycinamide + Tetrahydrofolate (R04326, EC 2.1.2.2). Catalysed by phosphoribosylglycinamide formyltransferase 1: purN.
* Folate <=> Tetrahydrofolate. Tetrahydrofolate + 2 NADP+ <=> Folate + 2 NADPH + 2 H+ (R00940, EC 1.5.1.3). Catalysed by dihydrofolate reductase: folA.
* Dihydrofolate <=> Folate. Dihydrofolate + NADP+ <=> Folate + NADPH + H+ (R02236, EC 1.5.1.3). Catalysed by dihydrofolate reductase: folA.
* L-Methionine <=> Methanethiol. O-Acetyl-L-homoserine + Methanethiol <=> L-Methionine + Acetate (R00651, EC 2.5.1.49). Catalysed by O-acetylhomoserine (thiol)-lyase: HBH39_15155.
* Thiosulfate <=> Sulfite. Thiosulfate + Cyanide ion <=> Sulfite + Thiocyanate (R01931, EC 2.8.1.1). Catalysed by thiosulfate/3-mercaptopyruvate sulfurtransferase: HBH39_13065; thiosulfate sulfurtransferase: glpE (HBH39_17045); thiosulfate sulfurtransferase: HBH39_11480.
* P1,P4-Bis(5'-adenosyl)tetraphosphate <=> ADP. P1,P4-Bis(5'-adenosyl)tetraphosphate + H2O <=> 2 ADP (R00125, EC 3.6.1.41). Catalysed by bis(5'-nucleosyl)-tetraphosphatase (symmetrical): HBH39_03900.
* AMP <=> Adenine. AMP + H2O <=> Adenine + D-Ribose 5-phosphate (R00182, EC 3.2.2.4). Catalysed by pyrimidine/purine-5'-nucleotide nucleosidase: HBH39_05580.
* Adenosine <=> Adenine. Adenosine + Orthophosphate <=> Adenine + alpha-D-Ribose 1-phosphate (R01561, EC 2.4.2.1). Catalysed by purine-nucleoside phosphorylase: deoD; purine-nucleoside/S-methyl-5'-thioadenosine phosphorylase / adenosine deaminase: pgeF; purine/pyrimidine-nucleoside phosphorylase: HBH39_16345.
* AMP <=> Adenine. AMP + Diphosphate <=> Adenine + 5-Phospho-alpha-D-ribose 1-diphosphate (R00190, EC 2.4.2.7). Catalysed by adenine phosphoribosyltransferase: apt (HBH39_10460).
* ATP <=> AMP. ATP + H2O <=> AMP + Diphosphate (R00087, EC 3.6.1.9). Catalysed by nucleoside triphosphate diphosphatase: mazG.
* ATP <=> 3',5'-Cyclic AMP. ATP <=> 3',5'-Cyclic AMP + Diphosphate (R00089, EC 4.6.1.1). Catalysed by adenylate cyclase: HBH39_12790; adenylate cyclase, class 1: HBH39_15775.
* 3',5'-Cyclic AMP <=> AMP. 3',5'-Cyclic AMP + H2O <=> AMP (R00191, EC 3.1.4.53). Catalysed by 3',5'-cyclic-AMP phosphodiesterase: cpdA (HBH39_02895).
* dATP <=> dADP. dATP + Pyruvate <=> dADP + Phosphoenolpyruvate (R01138, EC 2.7.1.40). Catalysed by pyruvate kinase: pyk.
* dADP <=> dAMP. ATP + dAMP <=> ADP + dADP (R01547, EC 2.7.4.3). Catalysed by adenylate kinase: adk.
* dAMP <=> Deoxyadenosine. dAMP + H2O <=> Deoxyadenosine + Orthophosphate (R02088, EC 3.1.3.5). Catalysed by 5'-nucleotidase: HBH39_09800; 5'/3'-nucleotidase: surE; 5'-nucleotidase / UDP-sugar diphosphatase: HBH39_02045, HBH39_08885.
* Deoxyadenosine <=> Deoxyinosine. Deoxyadenosine + H2O <=> Deoxyinosine + Ammonia (R02556, EC 3.5.4.4). Catalysed by adenosine deaminase: add.
* Deoxyadenosine <=> Adenine. Deoxyadenosine + Orthophosphate <=> Adenine + 2-Deoxy-D-ribose 1-phosphate (R02557, EC 2.4.2.1). Catalysed by purine-nucleoside phosphorylase: deoD.
* ATP <=> dATP. ATP + Formate <=> dATP + CO2 + H2O (R11634, EC 1.1.98.6). Catalysed by ribonucleoside-triphosphate reductase (formate): nrdD.
* Dimethyl sulfide <=> Dimethyl sulfoxide. Dimethyl sulfide + Menaquinone + H2O <=> Dimethyl sulfoxide + Menaquinol (R09501, EC 1.8.5.3). Catalysed by anaerobic dimethyl sulfoxide reductase subunit B: dmsB (HBH39_14220).
* L-Methionine <=> Methanethiol. L-Methionine + H2O <=> Methanethiol + Ammonia + 2-Oxobutanoate (R00654, EC 4.4.1.11). Catalysed by methionine-gamma-lyase: HBH39_06160.
* L-Methionine <=> L-Methionine S-oxide. L-Methionine + Thioredoxin disulfide + H2O <=> L-Methionine S-oxide + Thioredoxin (R02025, EC 1.8.4.14). Catalysed by L-methionine (R)-S-oxide reductase: HBH39_08025.
* Cob(I)yrinate a,c diamide <=> Adenosyl cobyrinate a,c diamide. Cob(I)yrinate a,c diamide + ATP <=> Adenosyl cobyrinate a,c diamide + Triphosphate (R05220, EC 2.5.1.17). Catalysed by cob(I)alamin adenosyltransferase: cobO.
* 1-(5'-Phosphoribosyl)-5-amino-4-imidazolecarboxamide <=> 5-Amino-4-imidazolecarboxyamide. 1-(5'-Phosphoribosyl)-5-amino-4-imidazolecarboxamide + Diphosphate <=> 5-Amino-4-imidazolecarboxyamide + 5-Phospho-alpha-D-ribose 1-diphosphate (R04378, EC 2.4.2.7). Catalysed by adenine phosphoribosyltransferase: apt.
* IMP <=> Inosine. ATP + Inosine <=> ADP + IMP (R01131, EC 2.7.1.73). Catalysed by inosine kinase: HBH39_10580.
* Hypoxanthine <=> Deoxyinosine. Deoxyinosine + Orthophosphate <=> Hypoxanthine + 2-Deoxy-D-ribose 1-phosphate (R02748, EC 2.4.2.1). Catalysed by purine-nucleoside phosphorylase: deoD.
* IMP <=> Hypoxanthine. IMP + Diphosphate <=> Hypoxanthine + 5-Phospho-alpha-D-ribose 1-diphosphate (R01132, EC 2.4.2.8). Catalysed by hypoxanthine phosphoribosyltransferase: hpt.
* Dimethylallyl diphosphate <=> tRNA containing 6-isopentenyladenosine. Dimethylallyl diphosphate + tRNA adenine <=> Diphosphate + tRNA containing 6-isopentenyladenosine (R01122, EC 2.5.1.75). Catalysed by tRNA dimethylallyltransferase: miaA (HBH39_03100).
* 3-Methyl-2-oxobutanoic acid <=> L-Valine. L-Valine + Pyruvate <=> 3-Methyl-2-oxobutanoic acid + L-Alanine (R01215, EC 2.6.1.66). Catalysed by alanine-synthesizing transaminase: HBH39_08635.
* 3-Methyl-2-oxobutanoic acid <=> L-Valine. L-Valine + H2O + NAD+ <=> 3-Methyl-2-oxobutanoic acid + Ammonia + NADH + H+ (R01434, EC 1.4.1.9). Catalysed by leucine dehydrogenase: HBH39_09995.
* 3-Methyl-2-oxobutanoic acid <=> [Dihydrolipoyllysine-residue (2-methylpropanoyl)transferase] S-(2-methylpropanoyl)dihydrolipoyllysine. 3-Methyl-2-oxobutanoic acid + Enzyme N6-(lipoyl)lysine <=> [Dihydrolipoyllysine-residue (2-methylpropanoyl)transferase] S-(2-methylpropanoyl)dihydrolipoyllysine + CO2 (R01701, EC 1.2.4.4). Catalysed by 2-oxoisovalerate dehydrogenase E1 component subunit alpha: HBH39_08380; 2-oxoisovalerate dehydrogenase E1 component subunit beta: HBH39_08385; 2-oxoisovalerate dehydrogenase E1 component: HBH39_18205.
* 2-Oxobutanoate <=> Propanoyl-CoA. 2-Oxobutanoate + CoA <=> Propanoyl-CoA + Formate (R06987, EC 2.3.1.54). Catalysed by formate C-acetyltransferase: pflB.
* 2-Oxobutanoate <=> 2-(alpha-Hydroxypropyl)thiamine diphosphate. 2-Oxobutanoate + Thiamin diphosphate <=> 2-(alpha-Hydroxypropyl)thiamine diphosphate + CO2 (R10996, EC 1.2.4.4). Catalysed by 2-oxoisovalerate dehydrogenase E1 component subunit alpha: HBH39_08380; 2-oxoisovalerate dehydrogenase E1 component subunit beta: HBH39_08385; 2-oxoisovalerate dehydrogenase E1 component: HBH39_18205.
* 2-(alpha-Hydroxypropyl)thiamine diphosphate <=> Enzyme N6-(S-propyldihydrolipoyl)lysine. 2-(alpha-Hydroxypropyl)thiamine diphosphate + Enzyme N6-(lipoyl)lysine <=> Enzyme N6-(S-propyldihydrolipoyl)lysine + Thiamin diphosphate (R10997, EC 1.2.4.4). Catalysed by 2-oxoisovalerate dehydrogenase E1 component subunit alpha: HBH39_08380; 2-oxoisovalerate dehydrogenase E1 component subunit beta: HBH39_08385; 2-oxoisovalerate dehydrogenase E1 component: HBH39_18205.
* (S)-3-Methyl-2-oxopentanoic acid <=> L-Isoleucine. L-Isoleucine + NAD+ + H2O <=> (S)-3-Methyl-2-oxopentanoic acid + Ammonia + NADH + H+ (R02196, EC 1.4.1.9). Catalysed by leucine dehydrogenase: HBH39_09995.
* (S)-3-Methyl-2-oxopentanoic acid <=> [Dihydrolipoyllysine-residue (2-methylpropanoyl)transferase] S-(2-methylbutanoyl)dihydrolipoyllysine. (S)-3-Methyl-2-oxopentanoic acid + Enzyme N6-(lipoyl)lysine <=> [Dihydrolipoyllysine-residue (2-methylpropanoyl)transferase] S-(2-methylbutanoyl)dihydrolipoyllysine + CO2 (R04225, EC 1.2.4.4). Catalysed by 2-oxoisovalerate dehydrogenase E1 component subunit alpha: HBH39_08380; 2-oxoisovalerate dehydrogenase E1 component subunit beta: HBH39_08385; 2-oxoisovalerate dehydrogenase E1 component: HBH39_18205.
* (S)-2-Methylbutanoyl-CoA <=> [Dihydrolipoyllysine-residue (2-methylpropanoyl)transferase] S-(2-methylbutanoyl)dihydrolipoyllysine. (S)-2-Methylbutanoyl-CoA + Enzyme N6-(dihydrolipoyl)lysine <=> CoA + [Dihydrolipoyllysine-residue (2-methylpropanoyl)transferase] S-(2-methylbutanoyl)dihydrolipoyllysine (R03174, EC 2.3.1.168). Catalysed by 2-oxoisovalerate dehydrogenase E2 component (dihydrolipoyl transacylase): HBH39_08390.
* D-Fructose <=> D-Fructose 6-phosphate. ATP + D-Fructose <=> ADP + D-Fructose 6-phosphate (R00760, EC 2.7.1.4). Catalysed by fructokinase: mak (HBH39_10675), HBH39_17180.
* D-Fructose 1-phosphate <=> Glycerone phosphate. D-Fructose 1-phosphate <=> Glycerone phosphate + D-Glyceraldehyde (R02568, EC 4.1.2.13). Catalysed by fructose-bisphosphate aldolase, class II: HBH39_14420.
* alpha-D-Glucose <=> beta-D-Glucose (R01602, EC 5.1.3.3). Catalysed by aldose 1-epimerase: HBH39_01855.
* alpha-D-Glucose <=> Dextrin. Dextrin + H2O <=> D-Glucose + Dextrin (R01791, EC 3.2.1.3). Catalysed by glucoamylase: HBH39_09600.
* alpha-D-Glucose 6-phosphate <=> alpha-D-Glucose. Protein N(pi)-phospho-L-histidine + D-Glucose <=> Protein histidine + alpha-D-Glucose 6-phosphate (R02738, EC 2.7.1.199). Catalysed by sugar PTS system EIIA component: crr (HBH39_09645); glucose PTS system EIICB or EIICBA component: ptsG (HBH39_01895).
* CTP <=> CMP. CTP + H2O <=> CMP + Diphosphate (R00515, EC 3.6.1.9, 3.6.1.-). Catalysed by nucleoside triphosphate diphosphatase: mazG; nucleoside triphosphate pyrophosphatase: HBH39_01780.
* CMP <=> Cytosine. CMP + H2O <=> Cytosine + D-Ribose 5-phosphate (R00510, EC 3.2.2.10). Catalysed by pyrimidine/purine-5'-nucleotide nucleosidase: HBH39_05580.
* CMP <=> Cytidine. CMP + H2O <=> Cytidine + Orthophosphate (R00511, EC 3.1.3.5, 3.1.3.-). Catalysed by 5'-nucleotidase: HBH39_09800; 5'/3'-nucleotidase: surE; pyrimidine 5'-nucleotidase: yjjG (HBH39_01455); 5'-nucleotidase / UDP-sugar diphosphatase: HBH39_02045, HBH39_08885.
* Cytidine <=> Uridine. Cytidine + H2O <=> Uridine + Ammonia (R01878, EC 3.5.4.5). Catalysed by cytidine deaminase: cdd (HBH39_07445).
* Cytidine <=> Cytosine. Cytidine + Orthophosphate <=> Cytosine + alpha-D-Ribose 1-phosphate (R02296, EC 2.4.2.2). Catalysed by purine/pyrimidine-nucleoside phosphorylase: HBH39_16345.
* CMP <=> Cytidine. ATP + Cytidine <=> ADP + CMP (R00513, EC 2.7.1.48). Catalysed by uridine kinase: udk (HBH39_09715).
* CMP <=> Cytidine. UTP + Cytidine <=> UDP + CMP (R00516). Catalysed by uridine kinase: udk.
* CMP <=> Cytidine. GTP + Cytidine <=> GDP + CMP (R00517, EC 2.7.1.48). Catalysed by uridine kinase: udk.
* CMP <=> Cytidine. dATP + Cytidine <=> dADP + CMP (R01548). Catalysed by uridine kinase: udk.
* CMP <=> Cytidine. dGTP + Cytidine <=> dGDP + CMP (R02091). Catalysed by uridine kinase: udk.
* CMP <=> Cytidine. dCTP + Cytidine <=> dCDP + CMP (R02371). Catalysed by uridine kinase: udk.
* CMP <=> Cytidine. dUTP + Cytidine <=> dUDP + CMP (R02372). Catalysed by uridine kinase: udk.
* CDP <=> CMP. ATP + CMP <=> ADP + CDP (R00512, EC 2.7.4.25). Catalysed by CMP/dCMP kinase: cmk (HBH39_09100).
* dUDP <=> dUMP. ATP + dUMP <=> ADP + dUDP (R02098, EC 2.7.4.9). Catalysed by dTMP kinase: HBH39_09700.
* dUMP <=> dCMP. dCMP + H2O <=> dUMP + Ammonia (R01663, EC 3.5.4.12). Catalysed by dCMP deaminase: HBH39_17125.
* dUTP <=> UTP. UTP + Formate <=> dUTP + CO2 + H2O (R11635, EC 1.1.98.6). Catalysed by ribonucleoside-triphosphate reductase (formate): nrdD.
* CTP <=> dCTP. CTP + Formate <=> dCTP + CO2 + H2O (R11636, EC 1.1.98.6). Catalysed by ribonucleoside-triphosphate reductase (formate): nrdD.
* Glutaconyl-1-CoA <=> Crotonoyl-CoA. Glutaconyl-1-CoA <=> Crotonoyl-CoA + CO2 (R03028, EC 1.3.8.6, 7.2.4.5). Catalysed by carboxybiotin decarboxylase: HBH39_04490.
* L-Serine <=> Dehydroalanine. L-Serine <=> Dehydroalanine + H2O (R00590, EC 4.3.1.17). Catalysed by L-serine dehydratase: HBH39_09795.
* L-Serine <=> 5,10-Methylenetetrahydromethanopterin. L-Serine + 5,6,7,8-Tetrahydromethanopterin <=> 5,10-Methylenetetrahydromethanopterin + Glycine + H2O (R09099, EC 2.1.2.1). Catalysed by glycine hydroxymethyltransferase: HBH39_04305.
* D-Glycerate <=> 2-Hydroxy-3-oxopropanoate. D-Glycerate + NAD+ <=> 2-Hydroxy-3-oxopropanoate + NADH + H+ (R01745, EC 1.1.1.60). Catalysed by 2-hydroxy-3-oxopropionate reductase: HBH39_07440.
* D-Glycerate <=> 2-Hydroxy-3-oxopropanoate. D-Glycerate + NADP+ <=> 2-Hydroxy-3-oxopropanoate + NADPH + H+ (R01747, EC 1.1.1.60). Catalysed by 2-hydroxy-3-oxopropionate reductase: HBH39_07440.
* Chitin <=> N-Acetyl-D-glucosamine. Chitin + H2O <=> N-Acetyl-D-glucosamine + Chitin (R01206, EC 3.2.1.14). Catalysed by chitinase: HBH39_10850.
* N-Acetyl-D-glucosamine <=> N-Acetyl-alpha-D-glucosamine 1-phosphate. N-Acetyl-D-glucosamine + ATP <=> N-Acetyl-alpha-D-glucosamine 1-phosphate + ADP (R08968, EC 2.7.1.162, 2.7.1.-). Catalysed by N-acetylmuramate 1-kinase: HBH39_03930.
* Chitin <=> Chitobiose. Chitin + H2O <=> Chitobiose + Chitin (R02334, EC 3.2.1.14). Catalysed by chitinase: HBH39_10850.
* Chitobiose <=> N-Acetyl-D-glucosamine. Chitobiose + H2O <=> 2 N-Acetyl-D-glucosamine (R00022, EC 3.2.1.52). Catalysed by beta-N-acetylhexosaminidase: nagZ (HBH39_09790); hexosaminidase: HBH39_12415.
* Uroporphyrinogen I <=> Coproporphyrinogen I. Uroporphyrinogen I <=> Coproporphyrinogen I + 4 CO2 (R04972, EC 4.1.1.37). Catalysed by uroporphyrinogen decarboxylase: hemE.
* Heme <=> Heme O. Heme + H2O + trans,trans-Farnesyl diphosphate <=> Heme O + Diphosphate (R07411, EC 2.5.1.141). Catalysed by heme o synthase: HBH39_01040.
* Hydroxyproline <=> L-1-Pyrroline-3-hydroxy-5-carboxylate. Hydroxyproline + NAD+ <=> L-1-Pyrroline-3-hydroxy-5-carboxylate + NADH + H+ (R03291, EC 1.5.1.2). Catalysed by pyrroline-5-carboxylate reductase: HBH39_12275.
* Hydroxyproline <=> L-1-Pyrroline-3-hydroxy-5-carboxylate. Hydroxyproline + NADP+ <=> L-1-Pyrroline-3-hydroxy-5-carboxylate + NADPH + H+ (R03293, EC 1.5.1.2). Catalysed by pyrroline-5-carboxylate reductase: HBH39_12275.
* alpha-D-Ribose 1-phosphate <=> D-Ribose 5-phosphate (R01057, EC 5.4.2.2, 5.4.2.7). Catalysed by phosphoglucomutase: HBH39_08675; phosphopentomutase: HBH39_04205.
* UMP <=> UTP. UTP + H2O <=> UMP + Diphosphate (R00662, EC 3.6.1.9, 3.6.1.-). Catalysed by nucleoside triphosphate diphosphatase: mazG; nucleoside triphosphate pyrophosphatase: HBH39_01780; UTP pyrophosphatase: HBH39_06875.
* UMP <=> Uridine. UMP + H2O <=> Uridine + Orthophosphate (R00963, EC 3.1.3.5, 3.1.3.-). Catalysed by 5'-nucleotidase: HBH39_09800; 5'/3'-nucleotidase: surE; pyrimidine 5'-nucleotidase: yjjG; 5'-nucleotidase / UDP-sugar diphosphatase: HBH39_02045, HBH39_08885.
* UMP <=> Uracil. UMP + Diphosphate <=> Uracil + 5-Phospho-alpha-D-ribose 1-diphosphate (R00966, EC 2.4.2.9). Catalysed by uracil phosphoribosyltransferase: upp (HBH39_07230).
* UMP <=> Uridine. UTP + Uridine <=> UDP + UMP (R00967). Catalysed by uridine kinase: udk.
* UMP <=> Uridine. GTP + Uridine <=> GDP + UMP (R00968, EC 2.7.1.48). Catalysed by uridine kinase: udk.
* UMP <=> Uridine. ITP + Uridine <=> IDP + UMP (R00970). Catalysed by uridine kinase: udk.
* UMP <=> Uridine. dGTP + Uridine <=> dGDP + UMP (R01880). Catalysed by uridine kinase: udk.
* UMP <=> Uridine. dTTP + Uridine <=> dTDP + UMP (R02097). Catalysed by uridine kinase: udk.
* UMP <=> Uridine. dCTP + Uridine <=> dCDP + UMP (R02327). Catalysed by uridine kinase: udk.
* UMP <=> Uridine. dUTP + Uridine <=> dUDP + UMP (R02332). Catalysed by uridine kinase: udk.
* UMP <=> Uracil. UMP + H2O <=> Uracil + D-Ribose 5-phosphate (R12955, EC 3.2.2.10). Catalysed by pyrimidine/purine-5'-nucleotide nucleosidase: HBH39_05580.
* Riboflavin <=> FMN. FMN + H2O <=> Riboflavin + Orthophosphate (R00548, EC 3.1.3.102). Catalysed by FMN hydrolase / 5-amino-6-(5-phospho-D-ribitylamino)uracil phosphatase: HBH39_15740.
* Thiamin diphosphate <=> Thiamin monophosphate. Thiamin diphosphate + H2O <=> Thiamin monophosphate + Orthophosphate (R00615, EC 3.6.1.-). Catalysed by ribosome biogenesis GTPase / thiamine phosphate phosphatase: rsgA.
* Thiamin diphosphate <=> Thiamin triphosphate. Thiamin diphosphate + ADP <=> Thiamin triphosphate + AMP (R11319, EC 2.7.4.3). Catalysed by adenylate kinase: adk.
* Inositol 1-phosphate <=> myo-Inositol. Inositol 1-phosphate + H2O <=> myo-Inositol + Orthophosphate (R01185, EC 3.1.3.25). Catalysed by myo-inositol-1(or 4)-monophosphatase: suhB.
* 2-Polyprenyl-6-methoxyphenol <=> 2-Polyprenyl-6-methoxy-1,4-benzoquinone. 2-Polyprenyl-6-methoxyphenol + Oxygen <=> 2-Polyprenyl-6-methoxy-1,4-benzoquinone + H2O (R08773, EC 1.14.13.-). Catalysed by 2-octaprenyl-6-methoxyphenol hydroxylase: ubiH.
* 2-Polyprenyl-6-methoxy-1,4-benzoquinone <=> 2-Polyprenyl-3-methyl-6-methoxy-1,4-benzoquinone. 2-Polyprenyl-6-methoxy-1,4-benzoquinone + S-Adenosyl-L-methionine <=> 2-Polyprenyl-3-methyl-6-methoxy-1,4-benzoquinone + S-Adenosyl-L-homocysteine (R08774). Catalysed by demethylmenaquinone methyltransferase / 2-methoxy-6-polyprenyl-1,4-benzoquinol methylase: ubiE.
* 2-Polyprenyl-3-methyl-6-methoxy-1,4-benzoquinone <=> 2-Polyprenyl-3-methyl-5-hydroxy-6-methoxy-1,4-benzoquinone. 2-Polyprenyl-3-methyl-6-methoxy-1,4-benzoquinone + Reduced acceptor + Oxygen <=> 2-Polyprenyl-3-methyl-5-hydroxy-6-methoxy-1,4-benzoquinone + Acceptor + H2O (R08775, EC 1.14.13.-). Catalysed by 3-demethoxyubiquinol 3-hydroxylase: ubiF.
* Links Ubiquinol and Ubiquinone. 2 Ubiquinol + Oxygen + 4 H+ <=> 2 Ubiquinone + 2 H2O + 4 H+ (R11325, EC 7.1.1.7). Catalysed by cytochrome bd ubiquinol oxidase subunit I: HBH39_04890; cytochrome bd ubiquinol oxidase subunit II: cydB (HBH39_04895).
* meso-2,6-Diaminoheptanedioate <=> UDP-N-acetylmuramoyl-L-alanyl-gamma-D-glutamyl-meso-2,6-diaminopimelate. ATP + UDP-N-acetylmuramoyl-L-alanyl-D-glutamate + meso-2,6-Diaminoheptanedioate <=> ADP + Orthophosphate + UDP-N-acetylmuramoyl-L-alanyl-gamma-D-glutamyl-meso-2,6-diaminopimelate (R02788, EC 6.3.2.13). Catalysed by UDP-N-acetylmuramoyl-L-alanyl-D-glutamate--2,6-diaminopimelate ligase: murE (HBH39_16290).
* UDP-N-acetylmuramoyl-L-alanyl-gamma-D-glutamyl-meso-2,6-diaminopimelate <=> UDP-N-acetylmuramoyl-L-alanyl-D-glutamyl-6-carboxy-L-lysyl-D-alanyl-D-alanine. ATP + UDP-N-acetylmuramoyl-L-alanyl-gamma-D-glutamyl-meso-2,6-diaminopimelate + D-Alanyl-D-alanine <=> ADP + Orthophosphate + UDP-N-acetylmuramoyl-L-alanyl-D-glutamyl-6-carboxy-L-lysyl-D-alanyl-D-alanine (R04617, EC 6.3.2.10). Catalysed by UDP-N-acetylmuramoyl-tripeptide--D-alanyl-D-alanine ligase: murF (HBH39_16285).
* UDP-N-acetylmuramoyl-L-alanyl-D-glutamyl-6-carboxy-L-lysyl-D-alanyl-D-alanine <=> Undecaprenyl-diphospho-N-acetylmuramoyl-L-alanyl-D-glutamyl-meso-2,6-diaminopimeloyl-D-alanyl-D-alanine. UDP-N-acetylmuramoyl-L-alanyl-D-glutamyl-6-carboxy-L-lysyl-D-alanyl-D-alanine + di-trans,poly-cis-Undecaprenyl phosphate <=> UMP + Undecaprenyl-diphospho-N-acetylmuramoyl-L-alanyl-D-glutamyl-meso-2,6-diaminopimeloyl-D-alanyl-D-alanine (R05630, EC 2.7.8.13). Catalysed by phospho-N-acetylmuramoyl-pentapeptide-transferase: mraY (HBH39_16280).
* Undecaprenyl-diphospho-N-acetylmuramoyl-L-alanyl-D-glutamyl-meso-2,6-diaminopimeloyl-D-alanyl-D-alanine <=> Undecaprenyl-diphospho-N-acetylmuramoyl-(N-acetylglucosamine)-L-alanyl-D-glutamyl-meso-2,6-diaminopimeloyl-D-alanyl-D-alanine. Undecaprenyl-diphospho-N-acetylmuramoyl-L-alanyl-D-glutamyl-meso-2,6-diaminopimeloyl-D-alanyl-D-alanine + UDP-N-acetyl-alpha-D-glucosamine <=> Undecaprenyl-diphospho-N-acetylmuramoyl-(N-acetylglucosamine)-L-alanyl-D-glutamyl-meso-2,6-diaminopimeloyl-D-alanyl-D-alanine + UDP (R05032, EC 2.4.1.227). Catalysed by UDP-N-acetylglucosamine--N-acetylmuramyl-(pentapeptide) pyrophosphoryl-undecaprenol N-acetylglucosamine transferase: murG (HBH39_16265).
* UDP-glucose <=> D-Glucose 1-phosphate. UDP-glucose + H2O <=> UMP + D-Glucose 1-phosphate (R00287, EC 3.6.1.9). Catalysed by nucleoside triphosphate diphosphatase: mazG.
* Sucrose <=> D-Glucose + D-Fructose. Sucrose + H2O <=> D-Fructose + D-Glucose (R00801, EC 3.2.1.20). Catalysed by alpha-glucosidase: HBH39_09565, HBH39_09590.
* Sucrose <=> D-Glucose 1-phosphate. Sucrose + Orthophosphate <=> D-Fructose + D-Glucose 1-phosphate (R00803, EC 2.4.1.7). Catalysed by sucrose phosphorylase: HBH39_12220, HBH39_17195.
* Cellobiose <=> D-Glucose. Cellobiose + H2O <=> 2 D-Glucose (R00306, EC 3.2.1.21). Catalysed by beta-glucosidase: HBH39_10690, HBH39_10745; beta-glucosidase: HBH39_10700.
* Cellodextrin <=> Cellobiose. Cellodextrin + (n-2) H2O <=> (n-2) D-Glucose + Cellobiose (R02887, EC 3.2.1.21). Catalysed by beta-glucosidase: HBH39_10690, HBH39_10745; beta-glucosidase: HBH39_10700.
* beta-D-Glucoside <=> D-Glucose. beta-D-Glucoside + H2O <=> D-Glucose + ROH (R03527, EC 3.2.1.21). Catalysed by beta-glucosidase: HBH39_10690, HBH39_10745; beta-glucosidase: HBH39_10700.
* O-Succinyl-L-homoserine <=> 2-Oxobutanoate. O-Succinyl-L-homoserine + H2O <=> 2-Oxobutanoate + Succinate + Ammonia (R00999, EC 2.5.1.48). Catalysed by cystathionine gamma-synthase: metB.
* O-Succinyl-L-homoserine <=> L-Homocysteine. O-Succinyl-L-homoserine + Hydrogen sulfide <=> L-Homocysteine + Succinate (R01288, EC 2.5.1.48). Catalysed by cystathionine gamma-synthase: metB.
* 3-Hydroxyanthranilate <=> Cinnavalininate. 2 3-Hydroxyanthranilate + 4 Oxygen <=> Cinnavalininate + 2 Superoxide + 2 Hydrogen peroxide + 2 H+ (R02670, EC 1.11.1.6). Catalysed by catalase: HBH39_02710, HBH39_13290.
* Nicotinate D-ribonucleotide <=> Deamino-NAD+. Deamino-NAD+ + H2O <=> AMP + Nicotinate D-ribonucleotide (R03004, EC 3.6.1.9). Catalysed by nucleoside triphosphate diphosphatase: mazG.
* Nicotinate D-ribonucleotide <=> Nicotinate D-ribonucleoside. Nicotinate D-ribonucleotide + H2O <=> Nicotinate D-ribonucleoside + Orthophosphate (R03346, EC 3.1.3.5). Catalysed by 5'-nucleotidase: HBH39_09800; 5'/3'-nucleotidase: surE; 5'-nucleotidase / UDP-sugar diphosphatase: HBH39_02045, HBH39_08885.
* Nicotinate D-ribonucleoside <=> Nicotinate. Nicotinate D-ribonucleoside + Orthophosphate <=> Nicotinate + alpha-D-Ribose 1-phosphate + H+ (R02295, EC 2.4.2.1). Catalysed by purine-nucleoside phosphorylase: deoD.
* NAD+ <=> NADP+. ATP + NAD+ <=> ADP + NADP+ (R00104, EC 2.7.1.23). Catalysed by NAD+ kinase: nadK (HBH39_05495).
* NAD+ <=> Nicotinamide. NAD+ + Histone N6-acetyl-L-lysine + H2O <=> Nicotinamide + Histone-L-lysine + O-Acetyl-ADP-ribose + H+ (R10633, EC 2.3.1.286). Catalysed by NAD-dependent protein deacetylase/lipoamidase: cobB (HBH39_10080).
* NAD+ <=> Nicotinamide. NAD+ + Protein N6-acetyl-L-lysine + H2O <=> Nicotinamide + Protein lysine + O-Acetyl-ADP-ribose + H+ (R10634, EC 2.3.1.286). Catalysed by NAD-dependent protein deacetylase/lipoamidase: cobB.
* NAD+ <=> NADP+. NADPH + NAD+ + H+ <=> NADP+ + NADH + H+ (R13176, EC 7.1.1.1). Catalysed by proton-translocating NAD(P)+ transhydrogenase subunit alpha: HBH39_03440; proton-translocating NAD(P)+ transhydrogenase subunit beta: pntB (HBH39_03435).
* dGDP <=> dGTP. dGTP + Pyruvate <=> dGDP + Phosphoenolpyruvate (R01858, EC 2.7.1.40). Catalysed by pyruvate kinase: pyk.
* dGDP <=> dGMP. ATP + dGMP <=> ADP + dGDP (R02090, EC 2.7.4.8). Catalysed by guanylate kinase: gmk.
* dCDP <=> dCMP. ATP + dCMP <=> ADP + dCDP (R01665, EC 2.7.4.25). Catalysed by CMP/dCMP kinase: cmk.
* 4-Methyl-2-oxopentanoate <=> L-Leucine. L-Leucine + H2O + NAD+ <=> 4-Methyl-2-oxopentanoate + Ammonia + NADH + H+ (R01088, EC 1.4.1.9). Catalysed by leucine dehydrogenase: HBH39_09995.
* Links Enzyme N6-(lipoyl)lysine + 4-Methyl-2-oxopentanoate and [Dihydrolipoyllysine-residue (2-methylpropanoyl)transferase] S-(3-methylbutanoyl)dihydrolipoyllysine. 4-Methyl-2-oxopentanoate + Enzyme N6-(lipoyl)lysine <=> [Dihydrolipoyllysine-residue (2-methylpropanoyl)transferase] S-(3-methylbutanoyl)dihydrolipoyllysine + CO2 (R01702, EC 1.2.4.4). Catalysed by 2-oxoisovalerate dehydrogenase E1 component subunit alpha: HBH39_08380; 2-oxoisovalerate dehydrogenase E1 component subunit beta: HBH39_08385; 2-oxoisovalerate dehydrogenase E1 component: HBH39_18205.
* 2-(alpha-D-Mannosyl)-3-phosphoglycerate <=> 2-O-(alpha-D-Mannosyl)-D-glycerate. 2-(alpha-D-Mannosyl)-3-phosphoglycerate + H2O <=> 2-O-(alpha-D-Mannosyl)-D-glycerate + Orthophosphate (R05790, EC 3.1.3.70). Catalysed by mannosyl-3-phosphoglycerate phosphatase: HBH39_12230.
* L-Alanine <=> Pyruvate. L-Alanine + NAD+ + H2O <=> Pyruvate + Ammonia + NADH + H+ (R00396, EC 1.4.1.1). Catalysed by alanine dehydrogenase: ald (HBH39_09545).
* L-Alanine <=> L-Aspartate. L-Aspartate <=> L-Alanine + CO2 (R00397, EC 4.1.1.12). Catalysed by aspartate 4-decarboxylase: HBH39_15210.
* L-Alanine <=> D-Alanine (R00401, EC 5.1.1.1). Catalysed by alanine racemase: alr (HBH39_15275).
* Formate <=> CO2. Formate + NAD+ <=> H+ + CO2 + NADH (R00519, EC 1.17.1.9). Catalysed by formate dehydrogenase major subunit: HBH39_00295, HBH39_00315, fdhF (HBH39_14915); formate dehydrogenase iron-sulfur subunit: HBH39_00300, HBH39_00320; formate dehydrogenase subunit gamma: HBH39_00305, HBH39_00325.
* Indole <=> L-Tryptophan. L-Serine + Indole <=> L-Tryptophan + H2O (R00674, EC 4.2.1.20). Catalysed by tryptophan synthase alpha chain: trpA; tryptophan synthase beta chain: trpB.
* Pyridoxal phosphate <=> Pyridoxamine phosphate. Pyridoxamine phosphate + H2O + Oxygen <=> Pyridoxal phosphate + Ammonia + Hydrogen peroxide (R00277, EC 1.4.3.5). Catalysed by pyridoxamine 5'-phosphate oxidase: pdxH.
* Pyridoxamine phosphate <=> Pyridoxamine. ATP + Pyridoxamine <=> ADP + Pyridoxamine phosphate (R02493, EC 2.7.1.35). Catalysed by pyridoxine kinase: pdxY.
* D-Gluconic acid <=> 6-Phospho-D-gluconate. ATP + D-Gluconic acid <=> ADP + 6-Phospho-D-gluconate (R01737, EC 2.7.1.12). Catalysed by gluconokinase: HBH39_16365.
* O-Phospho-L-serine <=> L-Cysteine. O-Phospho-L-serine + Hydrogen sulfide <=> L-Cysteine + Orthophosphate (R07274, EC 2.5.1.47). Catalysed by cysteine synthase: cysK, HBH39_08450.
* Thymine <=> Thymidine. Thymidine + Orthophosphate <=> Thymine + 2-Deoxy-D-ribose 1-phosphate (R01570, EC 2.4.2.2, 2.4.2.4). Catalysed by thymidine phosphorylase: deoA (HBH39_04200); purine/pyrimidine-nucleoside phosphorylase: HBH39_16345.
* Thymidine <=> dTMP. ATP + Thymidine <=> ADP + dTMP (R01567, EC 2.7.1.21). Catalysed by thymidine kinase: HBH39_05950.
* dTTP <=> dTMP. dTTP + H2O <=> dTMP + Diphosphate (R11323, EC 3.6.1.9, 3.6.1.-). Catalysed by nucleoside triphosphate diphosphatase: mazG; nucleoside triphosphate pyrophosphatase: HBH39_01780.
* dTMP <=> Thymine. dTMP + H2O <=> Thymine + 2-Deoxy-D-ribose 1-phosphate (R12956, EC 3.2.2.10). Catalysed by pyrimidine/purine-5'-nucleotide nucleosidase: HBH39_05580.
* Thymidine <=> dTMP. dTMP + H2O <=> Thymidine + Orthophosphate (R01569, EC 3.1.3.5, 3.1.3.-). Catalysed by 5'-nucleotidase: HBH39_09800; 5'/3'-nucleotidase: surE; pyrimidine 5'-nucleotidase: yjjG; 5'-nucleotidase / UDP-sugar diphosphatase: HBH39_02045, HBH39_08885.
* 7,8-Diaminononanoate <=> 8-Amino-7-(carboxyamino)nonanoate. 7,8-Diaminononanoate + CO2 <=> 8-Amino-7-(carboxyamino)nonanoate (R12933, EC 6.3.3.3). Catalysed by dethiobiotin synthetase: bioD.
* 3-Hydroxypimeloyl-CoA <=> 3-Oxopimeloyl-CoA. 3-Hydroxypimeloyl-CoA + NAD+ <=> 3-Oxopimeloyl-CoA + NADH + H+ (R05305, EC 1.1.1.35). Catalysed by 3-hydroxyacyl-CoA dehydrogenase / enoyl-CoA hydratase / 3-hydroxybutyryl-CoA epimerase: fadJ; 3-hydroxyacyl-CoA dehydrogenase / enoyl-CoA hydratase / 3-hydroxybutyryl-CoA epimerase / enoyl-CoA isomerase: fadB.
* 3-Oxopimeloyl-CoA <=> Glutaryl-CoA. 3-Oxopimeloyl-CoA + CoA <=> Glutaryl-CoA + Acetyl-CoA (R05586, EC 2.3.1.16). Catalysed by acetyl-CoA acyltransferase: HBH39_08950, fadA, fadI.
* Biotin <=> Biotinyl-5'-AMP. ATP + Biotin <=> Diphosphate + Biotinyl-5'-AMP (R01074, EC 6.3.4.15). Catalysed by BirA family transcriptional regulator, biotin operon repressor / biotin---[acetyl-CoA-carboxylase] ligase: birA (HBH39_00655).
* Biotinyl-5'-AMP <=> Holo-[carboxylase]. Biotinyl-5'-AMP + Apo-[carboxylase] <=> AMP + Holo-[carboxylase] (R05145, EC 6.3.4.15). Catalysed by BirA family transcriptional regulator, biotin operon repressor / biotin---[acetyl-CoA-carboxylase] ligase: birA.
* HCO3- <=> CO2. HCO3- + H+ <=> CO2 + H2O (R10092, EC 4.2.1.1). Catalysed by carbonic anhydrase: can (HBH39_08000).
* Starch <=> alpha-D-Glucose. Starch + H2O <=> D-Glucose + Starch (R01790, EC 3.2.1.3). Catalysed by glucoamylase: HBH39_09600.
* Maltose <=> D-Glucose. Maltose + H2O <=> 2 D-Glucose (R00028, EC 3.2.1.20). Catalysed by alpha-glucosidase: HBH39_09565, HBH39_09590.
* Maltose <=> D-Glucose. Amylose + n D-Glucose <=> n Maltose (R05196, EC 2.4.1.25). Catalysed by 4-alpha-glucanotransferase: malQ.
* Tetrahydrobiopterin <=> 4a-Hydroxytetrahydrobiopterin. L-Phenylalanine + Tetrahydrobiopterin + Oxygen <=> L-Tyrosine + 4a-Hydroxytetrahydrobiopterin (R07211, EC 1.14.16.1). Catalysed by phenylalanine-4-hydroxylase: HBH39_10640.
* 4a-Hydroxytetrahydrobiopterin <=> Dihydrobiopterin. 4a-Hydroxytetrahydrobiopterin <=> Dihydrobiopterin + H2O (R04734, EC 4.2.1.96). Catalysed by 4a-hydroxytetrahydrobiopterin dehydratase: HBH39_10635.
* Tetrahydrobiopterin <=> 7,8-Dihydrobiopterin. Tetrahydrobiopterin + NADP+ <=> 7,8-Dihydrobiopterin + NADPH + H+ (R11765, EC 1.5.1.3). Catalysed by dihydrofolate reductase: folA.
* Naringenin <=> Naringenin 7-O-beta-D-glucoside. Naringenin 7-O-beta-D-glucoside + H2O <=> Naringenin + beta-D-Glucose (R13081, EC 3.2.1.21). Catalysed by beta-glucosidase: HBH39_10690, HBH39_10745; beta-glucosidase: HBH39_10700.
